# Cardiolipin Biosynthesis CL(20:4(5Z,8Z,11Z,14Z)/20:5(5Z,8Z,11Z,14Z,17Z)/20:4(5Z,8Z,11Z,14Z)/18:2(9Z,12Z)) (SMP0252013)

Organism: Homo sapiens
Category: Metabolite Pathway / Metabolic

## Description
Cardiolipin (CL) is an important component of the inner mitochondrial membrane where it constitutes about 20% of the total lipid composition. It is essential for the optimal function of numerous enzymes that are involved in mitochondrial energy metabolism (Wikipedia). Cardiolipin biosynthesis occurs mainly in the mitochondria, but there also exists an alternative synthesis route for CDP-diacylglycerol that takes place in the endoplasmic reticulum. This second route may supplement this pathway. All membrane-localized enzymes are coloured dark green in the image. First, dihydroxyacetone phosphate (or glycerone phosphate) from glycolysis is used by the cytosolic enzyme glycerol-3-phosphate dehydrogenase [NAD(+)] to synthesize sn-glycerol 3-phosphate. Second, the mitochondrial outer membrane enzyme glycerol-3-phosphate acyltransferase esterifies an acyl-group to the sn-1 position of sn-glycerol 3-phosphate to form 1-acyl-sn-glycerol 3-phosphate (lysophosphatidic acid or LPA). Third, the enzyme 1-acyl-sn-glycerol-3-phosphate acyltransferase converts LPA into phosphatidic acid (PA or 1,2-diacyl-sn-glycerol 3-phosphate) by esterifying an acyl-group to the sn-2 position of the glycerol backbone. PA is then transferred to the inner mitochondrial membrane to continue cardiolipin synthesis. Fourth, magnesium-dependent phosphatidate cytidylyltransferase catalyzes the conversion of PA into CDP-diacylglycerol. Fifth, CDP-diacylglycerol--glycerol-3-phosphate 3-phosphatidyltransferase synthesizes phosphatidylglycerophosphate (PGP). Sixth, phosphatidylglycerophosphatase and protein-tyrosine phosphatase dephosphorylates PGP to form phosphatidylglycerol (PG). Last, cardiolipin synthase catalyzes the synthesis of cardiolipin by transferring a phosphatidyl group from a second CDP-diacylglycerol to PG. It requires a divalent metal cation cofactor.

## Reactions among these elements
1. Dihydroxyacetone phosphate + NADH => Glycerol 3-phosphate + NAD; catalysed by Glycerol-3-phosphate dehydrogenase [NAD(+)], cytoplasmic (GPD1)
2. CDP-DG(20:4(5Z,8Z,11Z,14Z)/20:5(5Z,8Z,11Z,14Z,17Z)) + Glycerol 3-phosphate => PGP(20:4(5Z,8Z,11Z,14Z)/20:5(5Z,8Z,11Z,14Z,17Z)) + Cytidine monophosphate; catalysed by CDP-diacylglycerol--glycerol-3-phosphate 3-phosphatidyltransferase, mitochondrial
3. Arachidonyl-CoA + Glycerol 3-phosphate => Coenzyme A + LysoPA(20:4(5Z,8Z,11Z,14Z)/0:0); catalysed by Glycerol-3-phosphate acyltransferase (GPAM)
4. LysoPA(20:4(5Z,8Z,11Z,14Z)/0:0) + Eicosapentaenoyl-CoA => Coenzyme A + PA(20:4(5Z,8Z,11Z,14Z)/20:5(5Z,8Z,11Z,14Z,17Z)); catalysed by 1-Acyl-sn-glycerol-3-phosphate acyltransferase epsilon

## Proteins
Glycerol-3-phosphate dehydrogenase [NAD(+)], cytoplasmic (GPD1, P21695); 1-Acyl-sn-glycerol-3-phosphate acyltransferase epsilon (AGPAT5, Q9NUQ2); Phosphatidate cytidylyltransferase 2 (CDS2, O95674); CDP-diacylglycerol--glycerol-3-phosphate 3-phosphatidyltransferase, mitochondrial (PGS1, Q32NB8); Phosphatidylglycerophosphatase and protein-tyrosine phosphatase 1 (PTPMT1, Q8WUK0); Cardiolipin synthase (CRLS1, Q9UJA2); Glycerol-3-phosphate acyltransferase

## Genes in the diagram
GPAM

## Metabolites
Arachidonyl-CoA; CDP-DG(20:4(5Z,8Z,11Z,14Z)/18:2(9Z,12Z)); CDP-DG(20:4(5Z,8Z,11Z,14Z)/20:5(5Z,8Z,11Z,14Z,17Z)); Coenzyme A; Cytidine monophosphate; Cytidine triphosphate; Dihydroxyacetone phosphate; Eicosapentaenoyl-CoA; Glycerol 3-phosphate; Hydrogen Ion; LysoPA(20:4(5Z,8Z,11Z,14Z)/0:0); NAD; NADH; PA(20:4(5Z,8Z,11Z,14Z)/20:5(5Z,8Z,11Z,14Z,17Z)); PG(16:0/16:0); PGP(20:4(5Z,8Z,11Z,14Z)/20:5(5Z,8Z,11Z,14Z,17Z)); Phosphate; Pyrophosphate; Water

## References
PMID 16678169, PMID 21173190, PMID 22409430, PMID 18238778, PMID 16460752, PMID 24549054, PMID 7772607, PMID 14702039, PMID 17974005